Butanoate metabolism - Synechocystis sp. PCC 7338
KEGG pathway synh00650
Organism: Synechocystis sp. PCC 7338 (Prokaryotes > Bacteria > Cyanobacteriota > Synechocystis)
Genes are placed on KEGG's reference pathway by orthology. The organism may not use every step.
Only part of this genome's gene assignments is listed here.
Class: Metabolism > Carbohydrate metabolism

## GABA (gamma-Aminobutyrate) shunt (module M00027, partly present)
1) L-Glutamate => 4-Aminobutanoate. L-Glutamate <=> 4-Aminobutanoate + CO2 (R00261, EC 4.1.1.15). Catalysed by glutamate decarboxylase: HTZ78_00905.
2) 4-Aminobutanoate <=> Succinate semialdehyde. Reaction R01648 or R10178.
3) Succinate semialdehyde => Succinate. Succinate semialdehyde + NAD+ + H2O <=> Succinate + NADH + H+ (R00713, EC 1.2.1.16). Catalysed by succinate-semialdehyde dehydrogenase / glutarate-semialdehyde dehydrogenase: HTZ78_10910. Alternatively: Succinate semialdehyde + NADP+ + H2O <=> Succinate + NADPH + H+ (R00714, EC 1.2.1.16, 1.2.1.79). Catalysed by succinate-semialdehyde dehydrogenase / glutarate-semialdehyde dehydrogenase: HTZ78_10910.

## Further reactions
* Pyruvate => (S)-2-Acetolactate. (S)-2-Acetolactate + CO2 <=> 2 Pyruvate (R00226, EC 2.2.1.6). Catalysed by acetolactate synthase I/II/III large subunit: HTZ78_10125; acetolactate synthase I/III small subunit: ilvN (HTZ78_08275).
* Pyruvate => Acetyl-CoA. 2 Reduced ferredoxin + Acetyl-CoA + CO2 + 2 H+ <=> 2 Oxidized ferredoxin + Pyruvate + CoA (R01196, EC 1.2.7.1). Catalysed by pyruvate-ferredoxin/flavodoxin oxidoreductase: nifJ (HTZ78_09840).
* (R)-3-Hydroxybutanoyl-CoA <=> Poly-beta-hydroxybutyrate. n (R)-3-Hydroxybutanoyl-CoA <=> Poly-beta-hydroxybutyrate + n CoA (R04254, EC 2.3.1.304). Catalysed by poly[(R)-3-hydroxyalkanoate] polymerase subunit PhaE: phaE (HTZ78_12850).
